. (ModelSEED/MicrobiomeNotebooks): Glycine, serine and threonine metabolism
Organism: Bacteroides rodentium
23 reactions and 23 genes.
The model file names no subsystems; reactions are grouped by the subsystem or pathway that their identifiers have in BiGG, VMH, KEGG or MetaCyc, so a group may be only a fragment of its pathway.

1. ATP:L-aspartate 4-phosphotransferase, EC 2.7.2.4
   ATP + L-Aspartate ⇌ ADP + 4-Phospho-L-aspartate  (cytosol)
   Genes: JCDIFE_06890 or JCDIFE_07255 or JCDIFE_17235

2. L-Aspartate-4-semialdehyde:NADP+ oxidoreductase (phosphorylating), EC 1.2.1.11
   NADPH + H+ + 4-Phospho-L-aspartate → NADP + Phosphate + L-Aspartate4-semialdehyde  (cytosol)
   Genes: JCDIFE_02070

3. L-Homoserine:NAD+ oxidoreductase, EC 1.1.1.3
   NAD + L-Homoserine ⇌ NADH + H+ + L-Aspartate4-semialdehyde  (cytosol)
   Genes: JCDIFE_06890

4. L-Homoserine:NADP+ oxidoreductase, EC 1.1.1.3
   NADP + L-Homoserine ⇌ NADPH + H+ + L-Aspartate4-semialdehyde  (cytosol)
   Genes: JCDIFE_06890

5. O-phospho-L-serine phosphohydrolase, EC 3.1.3.3
   H2O + phosphoserine → Phosphate + L-Serine  (cytosol)
   Genes: JCDIFE_15500

6. L-serine ammonia-lyase, EC 4.2.1.13, 4.3.1.17, 4.3.1.19
   L-Serine → NH3 + Pyruvate  (cytosol)
   Genes: JCDIFE_12510 and JCDIFE_12510

7. 5,10-Methylenetetrahydrofolate:glycine hydroxymethyltransferase, EC 2.1.2.1
   H2O + Glycine + 5-10-Methylenetetrahydrofolate ⇌ L-Serine + Tetrahydrofolate  (cytosol)
   Genes: JCDIFE_14575

8. L-Serine:glyoxylate aminotransferase, EC 2.6.1.45
   Glyoxalate + L-Serine ⇌ Glycine + Hydroxypyruvate  (cytosol)
   Genes: JCDIFE_05435

9. glycine:lipoylprotein oxidoreductase (decarboxylating and acceptor-aminomethylating), EC 1.4.4.2
   Glycine + H+ + Lipoylprotein → CO2 + S-Aminomethyldihydrolipoylprotein  (cytosol)
   Genes: JCDIFE_13315

10. S-aminomethyldihydrolipoylprotein:(6S)-tetrahydrofolate aminomethyltransferase (ammonia-forming), EC 2.1.2.10
   Tetrahydrofolate + S-Aminomethyldihydrolipoylprotein → NH3 + 5-10-Methylenetetrahydrofolate + Dihydrolipolprotein  (cytosol)
   Genes: JCDIFE_19155 and JCDIFE_03015

11. dihydrolipoylprotein:NAD+ oxidoreductase, EC 1.8.1.4
   NAD + Dihydrolipolprotein ⇌ NADH + H+ + Lipoylprotein  (cytosol)
   Genes: JCDIFE_04190

12. L-threonine acetaldehyde-lyase (glycine-forming), EC 4.1.2.5
   L-Threonine ⇌ Glycine + Acetaldehyde  (cytosol)
   Genes: JCDIFE_20570

13. L-Allothreonine acetaldehyde-lyase, EC 4.1.2.48, 4.1.2.49, 4.1.2.5
   L-Allothreonine ⇌ Glycine + Acetaldehyde  (cytosol)
   Genes: JCDIFE_20570

14. Acetyl-CoA:glycine C-acetyltransferase, EC 2.3.1.29
   Acetyl-CoA + Glycine → CoA + L-2-Amino-acetoacetate  (cytosol)
   Genes: JCDIFE_17220

15. L-Threonine:NAD+ oxidoreductase, EC 1.1.1.103
   NAD + L-Threonine ⇌ NADH + H+ + L-2-Amino-acetoacetate  (cytosol)
   Genes: JCDIFE_17215

16. D-Glycerate:NAD+ 2-oxidoreductase, EC 1.1.1.26, 1.1.1.29, 1.1.1.81
   NADH + H+ + Hydroxypyruvate → NAD + Glycerate  (cytosol)

17. ATP:(R)-glycerate 3-phosphotransferase, EC 2.7.1.31
   ATP + Glycerate → ADP + H+ + 3-Phosphoglycerate  (cytosol)
   Genes: JCDIFE_13260

18. 3-Phospho-D-glycerate:NAD+ 2-oxidoreductase, EC 1.1.1.95
   NAD + 3-Phosphoglycerate ⇌ NADH + H+ + 3-Phosphonooxypyruvate  (cytosol)
   Genes: JCDIFE_13220 or JCDIFE_13430

19. 3-Phosphoserine:2-oxoglutarate aminotransferase, EC 2.6.1.52
   2-Oxoglutarate + phosphoserine ⇌ L-Glutamate + 3-Phosphonooxypyruvate  (cytosol)
   Genes: JCDIFE_13215

20. L-serine hydro-lyase [adding 1-C-(indol-3-yl)glycerol 3-phosphate; L-tryptophan and glyceraldehyde-3-phosphate-forming], EC 4.2.1.20
   L-Serine + Indoleglycerol phosphate → H2O + L-Tryptophan + Glyceraldehyde3-phosphate  (cytosol)
   Genes: JCDIFE_16265 and JCDIFE_16300

21. O-phospho-L-homoserine phosphate-lyase (adding water;L-threonine-forming), EC 4.2.3.1, 4.2.99.2
   H2O + O-Phospho-L-homoserine → Phosphate + L-Threonine  (cytosol)
   Genes: JCDIFE_06900

22. L-threonine ammonia-lyase (2-oxobutanoate-forming), EC 4.3.1.19
   L-Threonine → NH3 + 2-Oxobutyrate  (cytosol)

23. choline dehydrogenase, EC 1.1.1.1
   NAD + Choline ⇌ NADH + H+ + Betaine aldehyde  (cytosol)
   Genes: JCDIFE_11335